One subsystem of Results_151015_negative_control_0.25_iMM904_NADcorrected_1127_FTHFLm (tlawrence3/Tasmanian-Devil), a genome-scale metabolic model of Saccharomyces cerevisiae S288C: 13 reactions and 9 genes.
The model file names no subsystems; reactions are grouped by the subsystem or pathway that their identifiers have in BiGG, VMH, KEGG or MetaCyc, so a group may be only a fragment of its pathway.

1. Episterol ester hydrolase  yeast specific  extracellular
   0.01 episterol ester yeast specific + H2O → 0.01 episterol + H + 0.02 Hexadecanoate n C160 + 0.655 Hexadecenoate n C161 + 0.01 hexacosanoate n C260 + 0.03 octadecanoate n C180 + 0.27 octadecenoate n C181 + 0.015 tetradecanoate n C140  (extracellular space)
   Genes: YEH2

2. Ergosterol ester hydrolase  yeast specific  extracellular
   0.01 ergosterol ester yeast specific + H2O → 0.01 Ergosterol + H + 0.02 Hexadecanoate n C160 + 0.655 Hexadecenoate n C161 + 0.01 hexacosanoate n C260 + 0.03 octadecanoate n C180 + 0.27 octadecenoate n C181 + 0.015 tetradecanoate n C140  (extracellular space)
   Genes: YEH2

3. Fecosterol ester hydrolase  yeast specific  extracellular
   0.01 fecosterol ester yeast specific + H2O → 0.01 fecosterol + H + 0.02 Hexadecanoate n C160 + 0.655 Hexadecenoate n C161 + 0.01 hexacosanoate n C260 + 0.03 octadecanoate n C180 + 0.27 octadecenoate n C181 + 0.015 tetradecanoate n C140  (extracellular space)
   Genes: YEH2

4. Lanosterol ester hydrolase  yeast specific  extracellular
   H2O + 0.01 lanosterol ester yeast specific → H + 0.02 Hexadecanoate n C160 + 0.655 Hexadecenoate n C161 + 0.01 hexacosanoate n C260 + 0.01 Lanosterol + 0.03 octadecanoate n C180 + 0.27 octadecenoate n C181 + 0.015 tetradecanoate n C140  (extracellular space)
   Genes: YEH2

5. Cytochrome P450 lanosterol 14 alpha demethylase  NAD
   2 H + Lanosterol + 3 Nicotinamide adenine dinucleotide reduced + 3 O2 → 4 4 dimethylcholesta 8 14 24 trienol + Formate + 4 H2O + 3 NAD+  (cytosol)
   Genes: (CYB5 and ERG11 and MCR1) or (CBR1 and CYB5 and ERG11)

6. C 14 sterol reductase
   4 4 dimethylcholesta 8 14 24 trienol + H + Nicotinamide adenine dinucleotide phosphate reduced → 4 4 dimethylzymosterol + NADP+  (cytosol)
   Genes: ERG24

7. C 4 sterol methyl oxidase  4 4 dimethylzymosterol
   4 4 dimethylzymosterol + 3 H + 3 Nicotinamide adenine dinucleotide phosphate reduced + 3 O2 → 4 Methylzymosterol intermediate 1 + 4 H2O + 3 NADP+  (cytosol)
   Genes: ERG25

8. C 3 sterol dehydrogenase  4 methylzymosterol, EC 5.3.3.1
   4 Methylzymosterol intermediate 1 + NAD+ → 4 Methylzymosterol intermediate 2 + CO2 + H + Nicotinamide adenine dinucleotide reduced  (cytosol)
   Genes: ERG26

9. C 3 sterol keto reductase  4 methylzymosterol, EC 1.1.1.270
   4 Methylzymosterol intermediate 2 + H + Nicotinamide adenine dinucleotide phosphate reduced → 4_methylzymosterol + NADP+  (cytosol)
   Genes: ERG27

10. C 4 sterol methyl oxidase  4 methylzymosterol
   4_methylzymosterol + 3 H + 3 Nicotinamide adenine dinucleotide phosphate reduced + 3 O2 → 4 H2O + 3 NADP+ + zymosterol intermediate 1  (cytosol)
   Genes: ERG25

11. C 3 sterol dehydrogenase  zymosterol, EC 5.3.3.1
   NAD+ + zymosterol intermediate 1 → CO2 + H + Nicotinamide adenine dinucleotide reduced + zymosterol intermediate 2  (cytosol)
   Genes: ERG26

12. C 3 sterol keto reductase  zymosterol
   H + Nicotinamide adenine dinucleotide phosphate reduced + zymosterol intermediate 2 → NADP+ + zymosterol  (cytosol)
   Genes: ERG27

13. Zymosterol ester hydrolase  yeast specific  extracellular
   H2O + 0.01 zymosterol ester yeast specific → H + 0.02 Hexadecanoate n C160 + 0.655 Hexadecenoate n C161 + 0.01 hexacosanoate n C260 + 0.03 octadecanoate n C180 + 0.27 octadecenoate n C181 + 0.015 tetradecanoate n C140 + 0.01 zymosterol  (extracellular space)
   Genes: YEH2

Subsystem: Sterol Metabolism